# Rhamnolipid Biosynthesis RL(14:1(3-OH,7Z)/8:0(3-OH)) (PW123753)

Organism: Pseudomonas aeruginosa
Category: Metabolic

## Summary
Rhamnolipids (RL) consist of a fatty acyl moiety composed of a 3-(3-hydroxyalkanoyloxy)alkaloid acid (HAA) and a sugar moiety composed of one or two rhamnose sugars. Rhamnolipids function as surfactants and virulence factors and are involved in biofilm formation and cell motility. The rhamnose sugar component is produced via the dTDP-L-rhamnose biosynthetic pathway which forms dTDP-L-rhamnose from glucose 6-phosphate (G6P) in five steps. First, glucose 6-phosphate is converted into glucose 1-phosphate (G1P) via the enzyme phosphoglucomutase (AlgC). Second, glucose 1-phosphate is converted into dTDP-D-glucose via the enzyme glucose-1-phosphate thymidylyltransferase (RmlA). Third, dTDP-D-glucose is converted into dTDP-4-dehydro-6-deoxy-D-glucose via the enzyme dTDP-glucose 4,6-dehydratase (RmlB). Fourth, dTDP-4-dehydro-6-deoxy-D-glucose is converted into dTDP-4-dehydro-L-rhamnose via the enzyme dTDP-4-dehydrorhamnose 3,5-epimerase (RmlC). Fifth, dTDP-4-dehydro-L-rhamnose is converted into dTDP-L-rhamnose via the enzyme dTDP-4-dehydrorhamnose reductase (RmlD). The HAA component is synthesized from 3-hydroxyacyl-[acyl-carrier protein] diverted from fatty acid biosynthesis via the enzyme 3-(3-hydroxydecanoyloxy)decanoate synthase (RhIA). The final step in rhamnolipid biosynthesis is the formation of the glycosidic link between the rhamnose sugar component and the HAA component. This is accomplished by two rhamnosyltransferases (RhlB and RhlC) which catalyze sequential glycosyl transfer reactions to first form mono-rhamnolipids (via RhIB) and then di-rhamnolipids (via RhIC). RHlA, RHlB, and RHlC are associated with the inner membrane.

## Reactions among these elements
1. 2 (3R)-3-Hydroxyacyl-[acyl-carrier protein]  + Water => HAA(14:1(3-OH,7Z)/8:0(3-OH)) + Hydrogen Ion + 2 [Acyl-carrier protein]; enzyme: Rhamnosyltransferase subunit A (rhlA)
2. Glucose 6-phosphate <=> Glucose 1-phosphate; enzyme: Phosphomannomutase/phosphoglucomutase (algC)
3. Thymidine 5'-triphosphate + Glucose 1-phosphate => dTDP-D-glucose + Pyrophosphate; enzyme: Glucose-1-phosphate thymidylyltransferase
4. dTDP-D-glucose => dTDP-4-dehydro-6-deoxy-D-glucose + Water; enzyme: dTDP-glucose 4,6-dehydratase
5. dTDP-4-dehydro-6-deoxy-D-glucose <=> dTDP-4-dehydro-β-L-rhamnose; enzyme: dTDP-4-dehydrorhamnose 3,5-epimerase (rmlC)
6. dTDP-4-dehydro-β-L-rhamnose + NADPH + Hydrogen Ion => NADP + dTDP-β-L-rhamnose; enzyme: dTDP-4-Dehydrorhamnose reductase, dTDP-4-dehydrorhamnose reductase

## Proteins
Phosphomannomutase/phosphoglucomutase (algC, P26276); dTDP-4-dehydrorhamnose 3,5-epimerase (rmlC, Q7AYQ8); dTDP-4-dehydrorhamnose 3,5-epimerase (rmlC, Q9HU21); 3-(3-Hydroxydecanoyloxy)decanoate synthase (rhlA, Q51559); Glucose-1-phosphate thymidylyltransferase; dTDP-glucose 4,6-dehydratase; dTDP-4-dehydrorhamnose reductase; Rhamnosyltransferase chain B; Rhamnosyltransferase 2

## Genes in the diagram
rmlA, rmlB, rmlD, rhlB, rhlC

## Metabolites
(3R)-3-Hydroxyacyl-[acyl-carrier protein] ; [ACP]; [Acyl-carrier protein]; diRL(14:1(3-OH,7Z)/8:0(3-OH)); dTDP-4-dehydro-6-deoxy-D-glucose; dTDP-4-dehydro-β-L-rhamnose; dTDP-D-glucose; dTDP-β-L-rhamnose; Fatty acid; Glucose 1-phosphate; Glucose 6-phosphate; HAA(14:1(3-OH,7Z)/8:0(3-OH)); Hydrogen Ion; Magnesium; monoRL(14:1(3-OH,7Z)/8:0(3-OH)); NAD; NADP; NADPH; Pyrophosphate; Thymidine 5'-triphosphate; Water

## References
PMID 16160828, PMID 10521708, PMID 30919102, PMID 28599506